Cardiolipin Biosynthesis CL(18:1(11Z)/18:1(11Z)/22:5(4Z,7Z,10Z,13Z,16Z)/22:5(7Z,10Z,13Z,16Z,19Z)) (SMP0028584, PW029461)

Organism: Homo sapiens
Category: Metabolic

Description:
Cardiolipin (CL) is an important component of the inner mitochondrial membrane where it constitutes about 20% of the total lipid composition. It is essential for the optimal function of numerous enzymes that are involved in mitochondrial energy metabolism. (Wikipedia) Cardiolipin biosynthesis occurs mainly in the mitochondria, but there also exists an alternative synthesis route for CDP-diacylglycerol that takes place in the endoplasmic reticulum. This second route may supplement this pathway. All membrane-localized enzymes are coloured dark green in the image. First, dihydroxyacetone phosphate (or glycerone phosphate) from glycolysis is used by the cytosolic enzyme glycerol-3-phosphate dehydrogenase [NAD(+)] to synthesize sn-glycerol 3-phosphate. Second, the mitochondrial outer membrane enzyme glycerol-3-phosphate acyltransferase esterifies an acyl-group to the sn-1 position of sn-glycerol 3-phosphate to form 1-acyl-sn-glycerol 3-phosphate (lysophosphatidic acid or LPA). Third, the enzyme 1-acyl-sn-glycerol-3-phosphate acyltransferase converts LPA into phosphatidic acid (PA or 1,2-diacyl-sn-glycerol 3-phosphate) by esterifying an acyl-group to the sn-2 position of the glycerol backbone. PA is then transferred to the inner mitochondrial membrane to continue cardiolipin synthesis. Fourth, magnesium-dependent phosphatidate cytidylyltransferase catalyzes the conversion of PA into CDP-diacylglycerol. Fifth, CDP-diacylglycerol--glycerol-3-phosphate 3-phosphatidyltransferase synthesizes phosphatidylglycerophosphate (PGP). Sixth, phosphatidylglycerophosphatase and protein-tyrosine phosphatase dephosphorylates PGP to form phosphatidylglycerol (PG). Last, cardiolipin synthase catalyzes the synthesis of cardiolipin by transferring a phosphatidyl group from a second CDP-diacylglycerol to PG. It requires a divalent metal cation cofactor.

Steps:
1. NADH + Dihydroxyacetone phosphate + Hydrogen Ion => NAD + Glycerol 3-phosphate; enzyme: Glycerol-3-phosphate dehydrogenase [NAD(+)], cytoplasmic (GPD1)
2. Glycerol 3-phosphate + cis-Vaccenoyl-CoA => Coenzyme A + LPA(18:1(11Z)/0:0); enzyme: Glycerol-3-phosphate acyltransferase 1, mitochondrial (GPAM)
3. LPA(18:1(11Z)/0:0) + cis-Vaccenoyl-CoA => Coenzyme A + PA(18:1(11Z)/18:1(11Z)); enzyme: 1-acyl-sn-glycerol-3-phosphate acyltransferase epsilon (AGPAT5)
4. Cytidine triphosphate + PA(18:1(11Z)/18:1(11Z)) => Pyrophosphate + CDP-DG(18:1(11Z)/18:1(11Z)); enzyme: Phosphatidate cytidylyltransferase 2 (CDS2); EC 2.7.7.41
5. CDP-DG(18:1(11Z)/18:1(11Z)) + Glycerol 3-phosphate => Cytidine monophosphate + PGP(18:1(11Z)/18:1(11Z)); enzyme: CDP-diacylglycerol--glycerol-3-phosphate 3-phosphatidyltransferase, mitochondrial (PGS1); EC 2.7.8.5
6. Water + PGP(18:1(11Z)/18:1(11Z)) => Phosphate + PG(18:1(11Z)/18:1(11Z)); enzyme: Phosphatidylglycerophosphatase and protein-tyrosine phosphatase 1 (PTPMT1)
7. CDP-DG(22:5(4Z,7Z,10Z,13Z,16Z)/22:5(7Z,10Z,13Z,16Z,19Z)) + PG(18:1(11Z)/18:1(11Z)) => Cytidine monophosphate + CL(18:1(11Z)/18:1(11Z)/22:5(4Z,7Z,10Z,13Z,16Z)/22:5(7Z,10Z,13Z,16Z,19Z)); enzyme: Cardiolipin synthase (CRLS1)

Linked pathways:
Glycolysis via Dihydroxyacetone phosphate

Proteins:
Phosphatidate cytidylyltransferase 2 (CDS2, O95674); Cardiolipin synthase (CRLS1, Q9UJA2); CDP-diacylglycerol--glycerol-3-phosphate 3-phosphatidyltransferase, mitochondrial (PGS1, Q32NB8); Glycerol-3-phosphate acyltransferase 1, mitochondrial (GPAM, Q9HCL2); Glycerol-3-phosphate dehydrogenase [NAD(+)], cytoplasmic (GPD1, P21695); Phosphatidylglycerophosphatase and protein-tyrosine phosphatase 1 (PTPMT1, Q8WUK0); 1-acyl-sn-glycerol-3-phosphate acyltransferase epsilon (AGPAT5, Q9NUQ2)

Metabolites:
CDP-DG(18:1(11Z)/18:1(11Z)); CDP-DG(22:5(4Z,7Z,10Z,13Z,16Z)/22:5(7Z,10Z,13Z,16Z,19Z)); CL(18:1(11Z)/18:1(11Z)/22:5(4Z,7Z,10Z,13Z,16Z)/22:5(7Z,10Z,13Z,16Z,19Z)); Coenzyme A; Cytidine monophosphate; Cytidine triphosphate; Dihydroxyacetone phosphate; Glycerol 3-phosphate; Hydrogen Ion; LPA(18:1(11Z)/0:0); NAD; NADH; PA(18:1(11Z)/18:1(11Z)); PG(18:1(11Z)/18:1(11Z)); PGP(18:1(11Z)/18:1(11Z)); Phosphate; Pyrophosphate; Water; cis-Vaccenoyl-CoA

References:
PMID 16678169, PMID 21173190, PMID 22409430, PMID 18238778, PMID 16460752, PMID 24549054, PMID 7772607, PMID 14702039, PMID 17974005